Cardiolipin Biosynthesis CL(11:0/21:0/24:0/25:0) (SMP0185577)

Organism: Homo sapiens
Category: Metabolite Pathway / Metabolic

Description:
Cardiolipin (CL) is an important component of the inner mitochondrial membrane where it constitutes about 20% of the total lipid composition. It is essential for the optimal function of numerous enzymes that are involved in mitochondrial energy metabolism (Wikipedia). Cardiolipin biosynthesis occurs mainly in the mitochondria, but there also exists an alternative synthesis route for CDP-diacylglycerol that takes place in the endoplasmic reticulum. This second route may supplement this pathway. All membrane-localized enzymes are coloured dark green in the image. First, dihydroxyacetone phosphate (or glycerone phosphate) from glycolysis is used by the cytosolic enzyme glycerol-3-phosphate dehydrogenase [NAD(+)] to synthesize sn-glycerol 3-phosphate. Second, the mitochondrial outer membrane enzyme glycerol-3-phosphate acyltransferase esterifies an acyl-group to the sn-1 position of sn-glycerol 3-phosphate to form 1-acyl-sn-glycerol 3-phosphate (lysophosphatidic acid or LPA). Third, the enzyme 1-acyl-sn-glycerol-3-phosphate acyltransferase converts LPA into phosphatidic acid (PA or 1,2-diacyl-sn-glycerol 3-phosphate) by esterifying an acyl-group to the sn-2 position of the glycerol backbone. PA is then transferred to the inner mitochondrial membrane to continue cardiolipin synthesis. Fourth, magnesium-dependent phosphatidate cytidylyltransferase catalyzes the conversion of PA into CDP-diacylglycerol. Fifth, CDP-diacylglycerol--glycerol-3-phosphate 3-phosphatidyltransferase synthesizes phosphatidylglycerophosphate (PGP). Sixth, phosphatidylglycerophosphatase and protein-tyrosine phosphatase dephosphorylates PGP to form phosphatidylglycerol (PG). Last, cardiolipin synthase catalyzes the synthesis of cardiolipin by transferring a phosphatidyl group from a second CDP-diacylglycerol to PG. It requires a divalent metal cation cofactor.

References:
PMID 16678169, PMID 21173190, PMID 22409430, PMID 16460752, PMID 24549054, PMID 7772607, PMID 14702039, PMID 17974005